Gut microbiome atlas model msp_0388: Drug metabolism - other enzymes
Organism: Faecalibacterium prausnitzii 3 (metagenomic species pangenome msp_0388)
11 reactions.
The model file names no subsystems; reactions are grouped by the subsystem or pathway that their identifiers have in BiGG, VMH, KEGG or MetaCyc, so a group may be only a fragment of its pathway.

1. 5'-deoxy-5-fluorocytidine aminohydrolase (rxn11749), EC 3.5.4.5
   NH3 + Doxifluridine -> H2O + H+ + 5'-Deoxy-5-fluorocytidine  (cytosol)

2. 5-fluorouridine:phosphate alpha-D-ribosyltransferase (rxn11757), EC 2.4.2.3
   Ribose 1-phosphate + 5-FU <-> Phosphate + H+ + 5-Fluorouridine  (cytosol)

3. ATP:5-fluorouridine 5'-phosphotransferase (rxn11760), EC 2.7.1.48
   ATP + 5-Fluorouridine <-> ADP + 5-Fluorouridine monophosphate  (cytosol)

4. 5-fluorouridine monophosphate:diphosphate (rxn11759), EC 2.4.2.10
   PRPP + 5-FU -> PPi + 5-Fluorouridine monophosphate  (cytosol)

5. ATP:5-fluorodeoxyuridine 5'-phosphotransferase (rxn11761), EC 2.7.1.21
   ATP + Floxuridine -> ADP + 5-Fluorodeoxyuridine monophosphate  (cytosol)

6. 6-thioinosine 5'-monophosphate:diphosphate (rxn11765), EC 2.4.2.8
   PRPP + Mercaptopurine <-> PPi + 6-Thioinosine 5'-monophosphate  (cytosol)

7. 6-thioinosine 5'-monophosphate:NAD+ oxidoreductase (rxn11768), EC 1.1.1.205
   H2O + NAD + 6-Thioinosine 5'-monophosphate <-> NADH + H+ + 6-Thioxanthine 5'-monophosphate  (cytosol)

8. 6-methylthiopurine 5'-monophosphate ribonucleotide:diphosphate (rxn11766), EC 2.4.2.8
   PRPP + 6-Methylmercaptopurine -> PPi + 6-Methylthioinosine-5'-monophosphate  (cytosol)

9. 6-thioguanosine monophosphate:diphosphate (rxn11773), EC 2.4.2.8
   PRPP + Thioguanine <-> PPi + 6-Thioguanosine monophosphate  (cytosol)

10. 6-thioxanthine 5'-monophosphate:L-glutamine amido-ligase (rxn11772), EC 6.3.5.2
   PPi + AMP + L-Glutamate + H+ + 6-Thioguanosine monophosphate -> H2O + ATP + L-Glutamine + 6-Thioxanthine 5'-monophosphate  (cytosol)

11. SN38 glucuronide glucuronosohydrolase (rxn11788), EC 3.2.1.31
   H2O + SN-38G -> Glucuronate + SN-38  (cytosol)